Pathway: Biosynthesis of amino acids - Streptomyces armeniacus
KEGG pathway sarm01230
Organism: Streptomyces armeniacus (Prokaryotes > Bacteria > Actinomycetota > Streptomyces)
Genes are placed on KEGG's reference pathway by orthology. The organism may not use every step.
Class: Pathway map

Valine/isoleucine biosynthesis, pyruvate => valine / 2-oxobutanoate => isoleucine (module M00019, complete in this genome)
1. Pyruvate => (S)-2-Acetolactate. (S)-2-Acetolactate + CO2 <=> 2 Pyruvate (R00226, EC 2.2.1.6). Catalysed by acetolactate synthase I/II/III large subunit: DVA86_18635; acetolactate synthase I/III small subunit: DVA86_18640.
2. (S)-2-Acetolactate <=> 3-Hydroxy-3-methyl-2-oxobutanoic acid (R05071, EC 1.1.1.86). Catalysed by ketol-acid reductoisomerase: DVA86_18645.
3. 3-Hydroxy-3-methyl-2-oxobutanoic acid => (R)-2,3-Dihydroxy-3-methylbutanoate. (R)-2,3-Dihydroxy-3-methylbutanoate + NADP+ <=> 3-Hydroxy-3-methyl-2-oxobutanoic acid + NADPH + H+ (R04440, EC 1.1.1.86). Catalysed by ketol-acid reductoisomerase: DVA86_18645.
* Alternative to steps 2-3: (S)-2-Acetolactate => (R)-2,3-Dihydroxy-3-methylbutanoate. (R)-2,3-Dihydroxy-3-methylbutanoate + NADP+ <=> (S)-2-Acetolactate + NADPH + H+ (R04439, EC 1.1.1.86). Catalysed by ketol-acid reductoisomerase: DVA86_18645.
4. (R)-2,3-Dihydroxy-3-methylbutanoate => 3-Methyl-2-oxobutanoic acid. (R)-2,3-Dihydroxy-3-methylbutanoate <=> 3-Methyl-2-oxobutanoic acid + H2O (R04441, EC 4.2.1.9). Catalysed by dihydroxy-acid dehydratase: DVA86_23160, DVA86_32955.
5. 3-Methyl-2-oxobutanoic acid <=> L-Valine. L-Valine + 2-Oxoglutarate <=> 3-Methyl-2-oxobutanoic acid + L-Glutamate (R01214, EC 2.6.1.42). Catalysed by branched-chain amino acid aminotransferase: DVA86_06480, DVA86_29280.
6. New starting compound: 2-Oxobutanoate => (S)-2-Aceto-2-hydroxybutanoate. Pyruvate + 2-Oxobutanoate <=> (S)-2-Aceto-2-hydroxybutanoate + CO2 (R08648, EC 2.2.1.6). Catalysed by acetolactate synthase I/II/III large subunit: DVA86_18635; acetolactate synthase I/III small subunit: DVA86_18640.
7. (S)-2-Aceto-2-hydroxybutanoate <=> (R)-3-Hydroxy-3-methyl-2-oxopentanoate (R05069, EC 1.1.1.86). Catalysed by ketol-acid reductoisomerase: DVA86_18645.
8. (R)-3-Hydroxy-3-methyl-2-oxopentanoate => (R)-2,3-Dihydroxy-3-methylpentanoate. (R)-2,3-Dihydroxy-3-methylpentanoate + NADP+ <=> (R)-3-Hydroxy-3-methyl-2-oxopentanoate + NADPH + H+ (R05068, EC 1.1.1.86). Catalysed by ketol-acid reductoisomerase: DVA86_18645.
9. (R)-2,3-Dihydroxy-3-methylpentanoate => (S)-3-Methyl-2-oxopentanoic acid. (R)-2,3-Dihydroxy-3-methylpentanoate <=> (S)-3-Methyl-2-oxopentanoic acid + H2O (R05070, EC 4.2.1.9). Catalysed by dihydroxy-acid dehydratase: DVA86_23160, DVA86_32955.
10. (S)-3-Methyl-2-oxopentanoic acid <=> L-Isoleucine. L-Isoleucine + 2-Oxoglutarate <=> (S)-3-Methyl-2-oxopentanoic acid + L-Glutamate (R02199, EC 2.6.1.42). Catalysed by branched-chain amino acid aminotransferase: DVA86_06480, DVA86_29280.

Lysine biosynthesis, succinyl-DAP pathway, aspartate => lysine (module M00016, complete in this genome)
1. L-Aspartate => 4-Phospho-L-aspartate. ATP + L-Aspartate <=> ADP + 4-Phospho-L-aspartate (R00480, EC 2.7.2.4). Catalysed by aspartate kinase: DVA86_31255.
2. 4-Phospho-L-aspartate => L-Aspartate 4-semialdehyde. L-Aspartate 4-semialdehyde + Orthophosphate + NADP+ <=> 4-Phospho-L-aspartate + NADPH + H+ (R02291, EC 1.2.1.11). Catalysed by aspartate-semialdehyde dehydrogenase: DVA86_31260, DVA86_34185.
3. L-Aspartate 4-semialdehyde => (2S,4S)-4-Hydroxy-2,3,4,5-tetrahydrodipicolinate. L-Aspartate 4-semialdehyde + Pyruvate <=> (2S,4S)-4-Hydroxy-2,3,4,5-tetrahydrodipicolinate + H2O (R10147, EC 4.3.3.7). Catalysed by 4-hydroxy-tetrahydrodipicolinate synthase: dapA (DVA86_10560), DVA86_13845, DVA86_24805.
4. (2S,4S)-4-Hydroxy-2,3,4,5-tetrahydrodipicolinate => 2,3,4,5-Tetrahydrodipicolinate. 2,3,4,5-Tetrahydrodipicolinate + NAD+ + H2O <=> (2S,4S)-4-Hydroxy-2,3,4,5-tetrahydrodipicolinate + NADH + H+ (R04198, EC 1.17.1.8). Catalysed by 4-hydroxy-tetrahydrodipicolinate reductase: DVA86_24830. Alternatively: 2,3,4,5-Tetrahydrodipicolinate + NADP+ + H2O <=> (2S,4S)-4-Hydroxy-2,3,4,5-tetrahydrodipicolinate + NADPH + H+ (R04199, EC 1.17.1.8). Catalysed by 4-hydroxy-tetrahydrodipicolinate reductase: DVA86_24830.
5. 2,3,4,5-Tetrahydrodipicolinate => N-Succinyl-2-L-amino-6-oxoheptanedioate. Succinyl-CoA + 2,3,4,5-Tetrahydrodipicolinate + H2O <=> CoA + N-Succinyl-2-L-amino-6-oxoheptanedioate (R04365, EC 2.3.1.117). Catalysed by 2,3,4,5-tetrahydropyridine-2,6-dicarboxylate N-succinyltransferase: dapD (DVA86_10535).
6. N-Succinyl-2-L-amino-6-oxoheptanedioate => N-Succinyl-LL-2,6-diaminoheptanedioate. N-Succinyl-LL-2,6-diaminoheptanedioate + 2-Oxoglutarate <=> N-Succinyl-2-L-amino-6-oxoheptanedioate + L-Glutamate (R04475, EC 2.6.1.17). Catalysed by acetylornithine/N-succinyldiaminopimelate aminotransferase: DVA86_05305; N-succinyldiaminopimelate aminotransferase: DVA86_03175.
7. N-Succinyl-LL-2,6-diaminoheptanedioate => LL-2,6-Diaminoheptanedioate. N-Succinyl-LL-2,6-diaminoheptanedioate + H2O <=> Succinate + LL-2,6-Diaminoheptanedioate (R02734, EC 3.5.1.18). Catalysed by succinyl-diaminopimelate desuccinylase: DVA86_29945.
8. LL-2,6-Diaminoheptanedioate <=> meso-2,6-Diaminoheptanedioate (R02735, EC 5.1.1.7). Catalysed by diaminopimelate epimerase: DVA86_30155.
9. meso-2,6-Diaminoheptanedioate => L-Lysine. meso-2,6-Diaminoheptanedioate <=> L-Lysine + CO2 (R00451, EC 4.1.1.20). Catalysed by diaminopimelate decarboxylase: DVA86_02585, DVA86_15930, lysA (DVA86_20630).

Histidine biosynthesis, PRPP => histidine (module M00026, complete in this genome)
1. 5-Phospho-alpha-D-ribose 1-diphosphate => 1-(5-Phospho-D-ribosyl)-ATP. 1-(5-Phospho-D-ribosyl)-ATP + Diphosphate <=> ATP + 5-Phospho-alpha-D-ribose 1-diphosphate (R01071, EC 2.4.2.17). Catalysed by ATP phosphoribosyltransferase: DVA86_12380.
2. 1-(5-Phospho-D-ribosyl)-ATP => Phosphoribosyl-AMP. 1-(5-Phospho-D-ribosyl)-ATP + H2O <=> Phosphoribosyl-AMP + Diphosphate (R04035, EC 3.6.1.31). Catalysed by phosphoribosyl-ATP pyrophosphohydrolase: DVA86_12385.
3. Phosphoribosyl-AMP => 5-(5-Phospho-D-ribosylaminoformimino)-1-(5-phosphoribosyl)-imidazole-4-carboxamide. Phosphoribosyl-AMP + H2O <=> 5-(5-Phospho-D-ribosylaminoformimino)-1-(5-phosphoribosyl)-imidazole-4-carboxamide (R04037, EC 3.5.4.19). Catalysed by phosphoribosyl-AMP cyclohydrolase: DVA86_28870.
4. 5-(5-Phospho-D-ribosylaminoformimino)-1-(5-phosphoribosyl)-imidazole-4-carboxamide <=> N-(5'-Phospho-D-1'-ribulosylformimino)-5-amino-1-(5''-phospho-D-ribosyl)-4-imidazolecarboxamide (R04640, EC 5.3.1.16). Catalysed by phosphoribosyl isomerase A: DVA86_08480.
5. N-(5'-Phospho-D-1'-ribulosylformimino)-5-amino-1-(5''-phospho-D-ribosyl)-4-imidazolecarboxamide => D-erythro-1-(Imidazol-4-yl)glycerol 3-phosphate. N-(5'-Phospho-D-1'-ribulosylformimino)-5-amino-1-(5''-phospho-D-ribosyl)-4-imidazolecarboxamide + L-Glutamine <=> D-erythro-1-(Imidazol-4-yl)glycerol 3-phosphate + 1-(5'-Phosphoribosyl)-5-amino-4-imidazolecarboxamide + L-Glutamate (R04558, EC 4.3.2.10). Catalysed by imidazole glycerol-phosphate synthase subunit HisF: DVA86_08490; imidazole glycerol-phosphate synthase subunit HisH: DVA86_08475.
6. D-erythro-1-(Imidazol-4-yl)glycerol 3-phosphate => 3-(Imidazol-4-yl)-2-oxopropyl phosphate. D-erythro-1-(Imidazol-4-yl)glycerol 3-phosphate <=> 3-(Imidazol-4-yl)-2-oxopropyl phosphate + H2O (R03457, EC 4.2.1.19). Catalysed by imidazoleglycerol-phosphate dehydratase: DVA86_08470.
7. 3-(Imidazol-4-yl)-2-oxopropyl phosphate => L-Histidinol phosphate. L-Histidinol phosphate + 2-Oxoglutarate <=> 3-(Imidazol-4-yl)-2-oxopropyl phosphate + L-Glutamate (R03243, EC 2.6.1.9). Catalysed by histidinol-phosphate aminotransferase: DVA86_08465, hisC (DVA86_29835), DVA86_30365.
8. L-Histidinol phosphate => L-Histidinol. L-Histidinol phosphate + H2O <=> L-Histidinol + Orthophosphate (R03013, EC 3.1.3.15). Catalysed by histidinol-phosphatase: hisN (DVA86_01540).
9. L-Histidinol => L-Histidinal. L-Histidinol + NAD+ <=> L-Histidinal + NADH + H+ (R03012, EC 1.1.1.23). Catalysed by histidinol dehydrogenase: hisD (DVA86_08460).
10. L-Histidinal => L-Histidine. L-Histidinal + H2O + NAD+ <=> L-Histidine + NADH + H+ (R01163, EC 1.1.1.23). Catalysed by histidinol dehydrogenase: hisD.

Glycolysis, core module involving three-carbon compounds (module M00002, complete in this genome)
1. Glycerone phosphate <=> D-Glyceraldehyde 3-phosphate. D-Glyceraldehyde 3-phosphate <=> Glycerone phosphate (R01015, EC 5.3.1.1). Catalysed by triosephosphate isomerase (TIM): DVA86_10335.
2. D-Glyceraldehyde 3-phosphate <=> 3-Phospho-D-glyceroyl phosphate. D-Glyceraldehyde 3-phosphate + Orthophosphate + NAD+ <=> 3-Phospho-D-glyceroyl phosphate + NADH + H+ (R01061, EC 1.2.1.12). Catalysed by glyceraldehyde 3-phosphate dehydrogenase (phosphorylating): gap (DVA86_10325), gap (DVA86_16645).
3. 3-Phospho-D-glyceroyl phosphate <=> 3-Phospho-D-glycerate. ATP + 3-Phospho-D-glycerate <=> ADP + 3-Phospho-D-glyceroyl phosphate (R01512, EC 2.7.2.3). Catalysed by phosphoglycerate kinase: DVA86_10330.
4. 3-Phospho-D-glycerate <=> 2-Phospho-D-glycerate. 2-Phospho-D-glycerate <=> 3-Phospho-D-glycerate (R01518, EC 5.4.2.11). Catalysed by 2,3-bisphosphoglycerate-dependent phosphoglycerate mutase: DVA86_28140.
5. 2-Phospho-D-glycerate <=> Phosphoenolpyruvate. 2-Phospho-D-glycerate <=> Phosphoenolpyruvate + H2O (R00658, EC 4.2.1.11). Catalysed by enolase 1/2/3: DVA86_24295.
6. Phosphoenolpyruvate => Pyruvate. ATP + Pyruvate <=> ADP + Phosphoenolpyruvate (R00200, EC 2.7.1.40). Catalysed by pyruvate kinase: pyk (DVA86_23595), pyk (DVA86_25425).

Threonine biosynthesis, aspartate => homoserine => threonine (module M00018, complete in this genome)
1. L-Aspartate => 4-Phospho-L-aspartate. Reaction R00480 (DVA86_31255), as in step 1 of module M00016.
2. 4-Phospho-L-aspartate => L-Aspartate 4-semialdehyde. Reaction R02291 (DVA86_31260, DVA86_34185), as in step 2 of module M00016.
3. L-Aspartate 4-semialdehyde => L-Homoserine. L-Homoserine + NAD+ <=> L-Aspartate 4-semialdehyde + NADH + H+ (R01773, EC 1.1.1.3). Catalysed by homoserine dehydrogenase: DVA86_20635. Alternatively: L-Homoserine + NADP+ <=> L-Aspartate 4-semialdehyde + NADPH + H+ (R01775, EC 1.1.1.3). Catalysed by homoserine dehydrogenase: DVA86_20635.
4. L-Homoserine => O-Phospho-L-homoserine. ATP + L-Homoserine <=> ADP + O-Phospho-L-homoserine (R01771, EC 2.7.1.39). Catalysed by homoserine kinase: DVA86_20645.
5. O-Phospho-L-homoserine => L-Threonine. O-Phospho-L-homoserine + H2O <=> L-Threonine + Orthophosphate (R01466, EC 4.2.3.1). Catalysed by threonine synthase: DVA86_20640, DVA86_23545, DVA86_33940.

Ornithine biosynthesis, glutamate => ornithine (module M00028, complete in this genome)
1. L-Glutamate => N-Acetyl-L-glutamate. Acetyl-CoA + L-Glutamate <=> CoA + N-Acetyl-L-glutamate (R00259, EC 2.3.1.1). Catalysed by amino-acid N-acetyltransferase: DVA86_30310; glutamate N-acetyltransferase / amino-acid N-acetyltransferase: DVA86_05315; N-acetylglutamate synthase: DVA86_29970.
2. N-Acetyl-L-glutamate => N-Acetyl-L-glutamate 5-phosphate. ATP + N-Acetyl-L-glutamate <=> ADP + N-Acetyl-L-glutamate 5-phosphate (R02649, EC 2.7.2.8). Catalysed by acetylglutamate kinase: argB (DVA86_05310).
3. N-Acetyl-L-glutamate 5-phosphate => N-Acetyl-L-glutamate 5-semialdehyde. N-Acetyl-L-glutamate 5-semialdehyde + Orthophosphate + NADP+ <=> N-Acetyl-L-glutamate 5-phosphate + NADPH + H+ (R03443, EC 1.2.1.38). Catalysed by N-acetyl-gamma-glutamyl-phosphate reductase: DVA86_05320.
4. N-Acetyl-L-glutamate 5-semialdehyde => N-Acetylornithine. N-Acetylornithine + 2-Oxoglutarate <=> N-Acetyl-L-glutamate 5-semialdehyde + L-Glutamate (R02283, EC 2.6.1.11). Catalysed by acetylornithine/N-succinyldiaminopimelate aminotransferase: DVA86_05305.
5. N-Acetylornithine => L-Ornithine. N-Acetylornithine + L-Glutamate <=> L-Ornithine + N-Acetyl-L-glutamate (R02282, EC 2.3.1.35). Catalysed by glutamate N-acetyltransferase / amino-acid N-acetyltransferase: DVA86_05315.

Pentose phosphate pathway, non-oxidative phase, fructose-6P => ribose-5P (module M00007, complete in this genome)
1. D-Fructose 6-phosphate + D-Glyceraldehyde 3-phosphate <=> D-Erythrose 4-phosphate + D-Xylulose 5-phosphate (R01067, EC 2.2.1.1). Catalysed by transketolase: DVA86_10430, DVA86_33395.
2. D-Erythrose 4-phosphate + D-Fructose 6-phosphate <=> Sedoheptulose 7-phosphate + D-Glyceraldehyde 3-phosphate. Sedoheptulose 7-phosphate + D-Glyceraldehyde 3-phosphate <=> D-Erythrose 4-phosphate + D-Fructose 6-phosphate (R08575, EC 2.2.1.2). Catalysed by transaldolase: tal (DVA86_10425).
3. Sedoheptulose 7-phosphate + D-Glyceraldehyde 3-phosphate <=> D-Ribose 5-phosphate + D-Xylulose 5-phosphate (R01641, EC 2.2.1.1). Catalysed by transketolase: DVA86_10430, DVA86_33395.
4. D-Xylulose 5-phosphate <=> D-Ribulose 5-phosphate. D-Ribulose 5-phosphate <=> D-Xylulose 5-phosphate (R01529, EC 5.1.3.1). Catalysed by ribulose-phosphate 3-epimerase: rpe (DVA86_12510).
5. D-Ribulose 5-phosphate <=> D-Ribose 5-phosphate. D-Ribose 5-phosphate <=> D-Ribulose 5-phosphate (R01056, EC 5.3.1.6). Catalysed by ribose 5-phosphate isomerase B: DVA86_16470, DVA86_33555.

Serine biosynthesis, glycerate-3P => serine (module M00020, complete in this genome)
1. 3-Phospho-D-glycerate <=> 3-Phosphonooxypyruvate. 3-Phospho-D-glycerate + NAD+ <=> 3-Phosphonooxypyruvate + NADH + H+ (R01513, EC 1.1.1.95). Catalysed by D-3-phosphoglycerate dehydrogenase / 2-oxoglutarate reductase: DVA86_16475, DVA86_18650.
2. 3-Phosphonooxypyruvate <=> O-Phospho-L-serine. O-Phospho-L-serine + 2-Oxoglutarate <=> 3-Phosphonooxypyruvate + L-Glutamate (R04173, EC 2.6.1.52). Catalysed by phosphoserine aminotransferase: DVA86_06100.
3. O-Phospho-L-serine => L-Serine. O-Phospho-L-serine + H2O <=> L-Serine + Orthophosphate (R00582, EC 3.1.3.3). Catalysed by phosphoserine phosphatase: serB (DVA86_17855).

Citrate cycle, first carbon oxidation, oxaloacetate => 2-oxoglutarate (module M00010, complete in this genome)
1. Oxaloacetate + Acetyl-CoA => Citrate. Citrate + CoA <=> Acetyl-CoA + H2O + Oxaloacetate (R00351, EC 2.3.3.1). Catalysed by citrate synthase: DVA86_03605, DVA86_05990, DVA86_12130.
2. Citrate => Isocitrate. Citrate <=> cis-Aconitate + H2O (R01325, EC 4.2.1.3). Catalysed by aconitate hydratase A / 2-methylisocitrate dehydratase: acnA (DVA86_09810). Then: Isocitrate <=> cis-Aconitate + H2O (R01900, EC 4.2.1.3). Catalysed by aconitate hydratase A / 2-methylisocitrate dehydratase: acnA. Alternatively: Citrate <=> Isocitrate (R01324, EC 4.2.1.3). Catalysed by aconitate hydratase A / 2-methylisocitrate dehydratase: acnA.
3. Isocitrate => 2-Oxoglutarate. Isocitrate + NADP+ <=> Oxalosuccinate + NADPH + H+ (R01899, EC 1.1.1.42). Catalysed by isocitrate dehydrogenase: DVA86_01315. Then: Oxalosuccinate <=> 2-Oxoglutarate + CO2 (R00268, EC 1.1.1.42). Catalysed by isocitrate dehydrogenase: DVA86_01315. Alternatively: Isocitrate + NADP+ <=> 2-Oxoglutarate + CO2 + NADPH + H+ (R00267, EC 1.1.1.42). Catalysed by isocitrate dehydrogenase: DVA86_01315.

Proline biosynthesis, glutamate => proline (module M00015, complete in this genome)
1. L-Glutamate => L-Glutamyl 5-phosphate. ATP + L-Glutamate <=> ADP + L-Glutamyl 5-phosphate (R00239, EC 2.7.2.11). Catalysed by glutamate 5-kinase: proB (DVA86_08540), DVA86_14685.
2. L-Glutamyl 5-phosphate => L-Glutamate 5-semialdehyde. L-Glutamate 5-semialdehyde + Orthophosphate + NADP+ <=> L-Glutamyl 5-phosphate + NADPH + H+ (R03313, EC 1.2.1.41). Catalysed by glutamate-5-semialdehyde dehydrogenase: DVA86_08545, DVA86_14675.
3. L-Glutamate 5-semialdehyde => (S)-1-Pyrroline-5-carboxylate. L-Glutamate 5-semialdehyde <=> (S)-1-Pyrroline-5-carboxylate + H2O (R03314). Non-enzymatic.
4. (S)-1-Pyrroline-5-carboxylate => L-Proline. L-Proline + NADP+ <=> (S)-1-Pyrroline-5-carboxylate + NADPH + H+ (R01251, EC 1.5.1.2). Catalysed by pyrroline-5-carboxylate reductase: DVA86_08555, DVA86_26240, proC (DVA86_32925).

Cysteine biosynthesis, homocysteine + serine => cysteine (module M00338, complete in this genome)
1. L-Serine + L-Homocysteine => L-Cystathionine. L-Serine + L-Homocysteine <=> L-Cystathionine + H2O (R01290, EC 4.2.1.22). Catalysed by cystathionine beta-synthase: DVA86_24210.
2. L-Cystathionine => L-Cysteine. L-Cystathionine + H2O <=> L-Cysteine + Ammonia + 2-Oxobutanoate (R01001, EC 4.4.1.1). Catalysed by cystathionine gamma-lyase: DVA86_29810.

Methionine biosynthesis, aspartate => homoserine => methionine (module M00017, partly present)
1. L-Aspartate => 4-Phospho-L-aspartate. Reaction R00480 (DVA86_31255), as in step 1 of module M00016.
2. 4-Phospho-L-aspartate => L-Aspartate 4-semialdehyde. Reaction R02291 (DVA86_31260, DVA86_34185), as in step 2 of module M00016.
3. L-Aspartate 4-semialdehyde => L-Homoserine. Reaction R01773 (DVA86_20635), as in step 3 of module M00018. Alternatively: Reaction R01775 (DVA86_20635), as in step 3 of module M00018.
4. L-Homoserine => O-Succinyl-L-homoserine. Reaction R01777. No gene is listed for this step.
5. O-Succinyl-L-homoserine => L-Cystathionine. O-Succinyl-L-homoserine + L-Cysteine <=> L-Cystathionine + Succinate (R03260, EC 2.5.1.48). Catalysed by cystathionine gamma-synthase: DVA86_15275.
6. From the product of step 3: L-Homoserine => O-Phospho-L-homoserine. Reaction R01771 (DVA86_20645), as in step 4 of module M00018.
7. O-Phospho-L-homoserine => L-Cystathionine. Reaction R13363. No gene is listed for this step.
8. L-Cystathionine => L-Homocysteine. L-Cystathionine + H2O <=> L-Homocysteine + Ammonia + Pyruvate (R01286, EC 4.4.1.13). Catalysed by cysteine-S-conjugate beta-lyase: DVA86_20910.
9. L-Homocysteine => L-Methionine. 5-Methyltetrahydrofolate + L-Homocysteine <=> Tetrahydrofolate + L-Methionine (R00946, EC 2.1.1.13). Catalysed by 5-methyltetrahydrofolate--homocysteine methyltransferase: metH (DVA86_05695). Alternatively: 5-Methyltetrahydropteroyltri-L-glutamate + L-Homocysteine <=> Tetrahydropteroyltri-L-glutamate + L-Methionine (R04405, EC 2.1.1.14). Catalysed by 5-methyltetrahydropteroyltriglutamate--homocysteine methyltransferase: DVA86_34845.

Shikimate pathway, phosphoenolpyruvate + erythrose-4P => chorismate (module M00022, partly present)
1. Phosphoenolpyruvate + D-Erythrose 4-phosphate => 2-Dehydro-3-deoxy-D-arabino-heptonate 7-phosphate. Phosphoenolpyruvate + D-Erythrose 4-phosphate + H2O <=> 2-Dehydro-3-deoxy-D-arabino-heptonate 7-phosphate + Orthophosphate (R01826, EC 2.5.1.54). Catalysed by 3-deoxy-7-phosphoheptulonate synthase: DVA86_08135.
2. 2-Dehydro-3-deoxy-D-arabino-heptonate 7-phosphate => 3-Dehydroquinate. 2-Dehydro-3-deoxy-D-arabino-heptonate 7-phosphate <=> 3-Dehydroquinate + Orthophosphate (R03083, EC 4.2.3.4). Catalysed by 3-dehydroquinate synthase: DVA86_06745.
3. 3-Dehydroquinate => 3-Dehydroshikimate. 3-Dehydroquinate <=> 3-Dehydroshikimate + H2O (R03084, EC 4.2.1.10). Catalysed by 3-dehydroquinate dehydratase II: aroQ (DVA86_06750).
4. 3-Dehydroshikimate => Shikimate. Reaction R02413. No gene is listed for this step.
5. Shikimate => Shikimate 3-phosphate. ATP + Shikimate <=> ADP + Shikimate 3-phosphate (R02412, EC 2.7.1.71). Catalysed by shikimate kinase: DVA86_06740.
6. Shikimate 3-phosphate => 5-O-(1-Carboxyvinyl)-3-phosphoshikimate. Phosphoenolpyruvate + Shikimate 3-phosphate <=> Orthophosphate + 5-O-(1-Carboxyvinyl)-3-phosphoshikimate (R03460, EC 2.5.1.19). Catalysed by 3-phosphoshikimate 1-carboxyvinyltransferase: aroA (DVA86_01520).
7. 5-O-(1-Carboxyvinyl)-3-phosphoshikimate => Chorismate. 5-O-(1-Carboxyvinyl)-3-phosphoshikimate <=> Chorismate + Orthophosphate (R01714, EC 4.2.3.5). Catalysed by chorismate synthase: aroC (DVA86_06735).

Tryptophan biosynthesis, chorismate => tryptophan (module M00023, partly present)
1. Chorismate => Anthranilate. Chorismate + Ammonia <=> Anthranilate + Pyruvate + H2O (R00985, EC 4.1.3.27). Catalysed by anthranilate synthase component I: DVA86_28865. Alternatively: Chorismate + L-Glutamine <=> Anthranilate + Pyruvate + L-Glutamate (R00986, EC 4.1.3.27). Catalysed by anthranilate synthase component I: DVA86_28865.
2. Anthranilate => N-(5-Phospho-D-ribosyl)anthranilate. N-(5-Phospho-D-ribosyl)anthranilate + Diphosphate <=> Anthranilate + 5-Phospho-alpha-D-ribose 1-diphosphate (R01073, EC 2.4.2.18). Catalysed by anthranilate phosphoribosyltransferase: trpD (DVA86_09060).
3. N-(5-Phospho-D-ribosyl)anthranilate <=> 1-(2-Carboxyphenylamino)-1-deoxy-D-ribulose 5-phosphate (R03509, EC 5.3.1.24). Catalysed by phosphoribosyl isomerase A: DVA86_08480.
4. 1-(2-Carboxyphenylamino)-1-deoxy-D-ribulose 5-phosphate => Indoleglycerol phosphate. 1-(2-Carboxyphenylamino)-1-deoxy-D-ribulose 5-phosphate <=> Indoleglycerol phosphate + CO2 + H2O (R03508, EC 4.1.1.48). Catalysed by indole-3-glycerol phosphate synthase: DVA86_28845.
5. Indoleglycerol phosphate => L-Tryptophan. L-Serine + Indoleglycerol phosphate <=> L-Tryptophan + D-Glyceraldehyde 3-phosphate + H2O (R02722, EC 4.2.1.20). Catalysed by tryptophan synthase alpha chain: DVA86_21695, DVA86_28830; tryptophan synthase beta chain: trpB (DVA86_28835).

Phenylalanine biosynthesis, chorismate => phenylpyruvate => phenylalanine (module M00024, partly present)
1. Chorismate <=> Prephenate (R01715, EC 5.4.99.5). Catalysed by chorismate mutase: DVA86_23590; chorismate mutase: DVA86_30230; chorismate mutase: aroH (DVA86_25660).
2. Prephenate => Phenylpyruvate. Prephenate <=> Phenylpyruvate + H2O + CO2 (R01373, EC 4.2.1.51). Catalysed by prephenate dehydratase: DVA86_21220.
3. Phenylpyruvate => L-Phenylalanine. L-Phenylalanine + 2-Oxoglutarate <=> Phenylpyruvate + L-Glutamate (R00694, EC 2.6.1.1, 2.6.1.9). Catalysed by aspartate aminotransferase: DVA86_05155; histidinol-phosphate aminotransferase: DVA86_08465, hisC, DVA86_30365.

Tyrosine biosynthesis, chorismate => HPP => tyrosine (module M00025, partly present)
1. Chorismate => Prephenate. Reaction R01715 (DVA86_23590, DVA86_30230, aroH), as in step 1 of module M00024.
2. Prephenate => 3-(4-Hydroxyphenyl)pyruvate. Prephenate + NAD+ <=> 3-(4-Hydroxyphenyl)pyruvate + CO2 + NADH + H+ (R01728, EC 1.3.1.12). Catalysed by prephenate dehydrogenase: DVA86_25665.
3. 3-(4-Hydroxyphenyl)pyruvate => L-Tyrosine. L-Tyrosine + 2-Oxoglutarate <=> 3-(4-Hydroxyphenyl)pyruvate + L-Glutamate (R00734, EC 2.6.1.1, 2.6.1.9). Catalysed by aspartate aminotransferase: DVA86_05155; histidinol-phosphate aminotransferase: DVA86_08465, hisC, DVA86_30365.

Urea cycle (module M00029, partly present)
1. Ammonia => Carbamoyl phosphate. Reaction R00149. No gene is listed for this step.
2. Carbamoyl phosphate + L-Ornithine => L-Citrulline. Carbamoyl phosphate + L-Ornithine <=> Orthophosphate + L-Citrulline (R01398, EC 2.1.3.3). Catalysed by ornithine carbamoyltransferase: argF (DVA86_22290).
3. L-Citrulline + L-Aspartate => N-(L-Arginino)succinate. ATP + L-Citrulline + L-Aspartate <=> AMP + Diphosphate + N-(L-Arginino)succinate (R01954, EC 6.3.4.5). Catalysed by argininosuccinate synthase: DVA86_05285.
4. N-(L-Arginino)succinate => L-Arginine + Fumarate. Reaction R01086. No gene is listed for this step.
5. L-Arginine => L-Ornithine + Urea. L-Arginine + H2O <=> L-Ornithine + Urea (R00551, EC 3.5.3.1). Catalysed by arginase: DVA86_00745.

Isoleucine biosynthesis, pyruvate => 2-oxobutanoate (module M00535, partly present)
1. Pyruvate => (R)-2-Methylmalate. Reaction R07399. No gene is listed for this step.
2. (R)-2-Methylmalate => 2-Methylmaleate. (R)-2-Methylmalate <=> 2-Methylmaleate + H2O (R03896, EC 4.2.1.35). Catalysed by 3-isopropylmalate/(R)-2-methylmalate dehydratase large subunit: leuC (DVA86_11510); 3-isopropylmalate/(R)-2-methylmalate dehydratase small subunit: leuD (DVA86_11515).
3. 2-Methylmaleate => D-erythro-3-Methylmalate. 2-Methylmaleate + H2O <=> D-erythro-3-Methylmalate (R03898, EC 4.2.1.35). Catalysed by 3-isopropylmalate/(R)-2-methylmalate dehydratase large subunit: leuC; 3-isopropylmalate/(R)-2-methylmalate dehydratase small subunit: leuD.
4. D-erythro-3-Methylmalate => 2-Oxobutanoate. 2-Oxobutanoate + CO2 + NADH + H+ <=> D-erythro-3-Methylmalate + NAD+ (R00994, EC 1.1.1.85). Catalysed by 3-isopropylmalate dehydrogenase: DVA86_29275.

Formaldehyde assimilation, ribulose monophosphate pathway (module M00345, partly present)
1. D-Ribulose 5-phosphate + Formaldehyde <=> D-arabino-Hex-3-ulose 6-phosphate. Reaction R05338. No gene is listed for this step.
2. D-arabino-Hex-3-ulose 6-phosphate <=> D-Fructose 6-phosphate. Reaction R05339. No gene is listed for this step.
3. D-Fructose 6-phosphate <=> D-Fructose 1,6-bisphosphate. ATP + D-Fructose 6-phosphate <=> ADP + D-Fructose 1,6-bisphosphate (R00756, EC 2.7.1.11). Catalysed by ATP-dependent phosphofructokinase / diphosphate-dependent phosphofructokinase: DVA86_08065, DVA86_17040.
4. D-Fructose 1,6-bisphosphate <=> D-Glyceraldehyde 3-phosphate. D-Fructose 1,6-bisphosphate <=> Glycerone phosphate + D-Glyceraldehyde 3-phosphate (R01068, EC 4.1.2.13). Catalysed by fructose-bisphosphate aldolase, class II: DVA86_03235, DVA86_20220.

Further reactions
* L-Threonine => 2-Oxobutanoate. L-Threonine <=> 2-Oxobutanoate + Ammonia (R00996, EC 4.3.1.19). Catalysed by threonine dehydratase: DVA86_02745, DVA86_15305.
* L-Methionine => S-Adenosyl-L-methionine. Orthophosphate + Diphosphate + S-Adenosyl-L-methionine <=> ATP + L-Methionine + H2O (R00177, EC 2.5.1.6). Catalysed by S-adenosylmethionine synthetase: DVA86_06840.
* L-Arogenate => L-Phenylalanine. L-Arogenate <=> L-Phenylalanine + H2O + CO2 (R00691, EC 4.2.1.51). Catalysed by prephenate dehydratase: DVA86_21220.
* O-Acetyl-L-serine + Hydrogen sulfide => L-Cysteine. O-Acetyl-L-serine + Hydrogen sulfide <=> L-Cysteine + Acetate (R00897, EC 2.5.1.47). Catalysed by cysteine synthase: DVA86_04515.
* D-Ribose 5-phosphate => 5-Phospho-alpha-D-ribose 1-diphosphate. ATP + D-Ribose 5-phosphate <=> AMP + 5-Phospho-alpha-D-ribose 1-diphosphate (R01049, EC 2.7.6.1). Catalysed by ribose-phosphate pyrophosphokinase: DVA86_31970.
* L-Aspartate 4-semialdehyde => L-2,4-Diaminobutanoate. L-Glutamate + L-Aspartate 4-semialdehyde <=> 2-Oxoglutarate + L-2,4-Diaminobutanoate (R06977, EC 2.6.1.76). Catalysed by diaminobutyrate-2-oxoglutarate transaminase: ectB (DVA86_30380).
* Pyruvate => Oxaloacetate. ATP + Pyruvate + HCO3- <=> ADP + Orthophosphate + Oxaloacetate (R00344, EC 6.4.1.1). Catalysed by pyruvate carboxylase: DVA86_34195.
* 3-Methyl-2-oxobutanoic acid => alpha-Isopropylmalate. alpha-Isopropylmalate + CoA <=> Acetyl-CoA + 3-Methyl-2-oxobutanoic acid + H2O (R01213, EC 2.3.3.13). Catalysed by 2-isopropylmalate synthase: DVA86_29300, leuA (DVA86_34630).
* alpha-Isopropylmalate => (2R,3S)-3-Isopropylmalate. (2R,3S)-3-Isopropylmalate <=> alpha-Isopropylmalate (R10170, EC 4.2.1.33). Catalysed by 3-isopropylmalate/(R)-2-methylmalate dehydratase large subunit: leuC; 3-isopropylmalate/(R)-2-methylmalate dehydratase small subunit: leuD.
* (2R,3S)-3-Isopropylmalate => 4-Methyl-2-oxopentanoate. (2R,3S)-3-Isopropylmalate + NAD+ <=> 4-Methyl-2-oxopentanoate + CO2 + NADH + H+ (R10052, EC 1.1.1.85). Catalysed by 3-isopropylmalate dehydrogenase: DVA86_29275.
* L-Aspartate <=> Oxaloacetate. L-Aspartate + 2-Oxoglutarate <=> Oxaloacetate + L-Glutamate (R00355, EC 2.6.1.1). Catalysed by aspartate aminotransferase: DVA86_05155.
* L-Aspartate => L-Asparagine. ATP + L-Aspartate + L-Glutamine + H2O <=> AMP + Diphosphate + L-Asparagine + L-Glutamate (R00578, EC 6.3.5.4). Catalysed by asparagine synthase (glutamine-hydrolysing): asnB (DVA86_07675), DVA86_10195, DVA86_18670.
* L-Glutamate => L-Glutamine. ATP + L-Glutamate + Ammonia <=> ADP + Orthophosphate + L-Glutamine (R00253, EC 6.3.1.2). Catalysed by glutamine synthetase: DVA86_05515, glnA (DVA86_09295), glnA (DVA86_24720).
* L-Glutamine => L-Glutamate. 2 L-Glutamate + NADP+ <=> L-Glutamine + 2-Oxoglutarate + NADPH + H+ (R00114, EC 1.4.1.13). Catalysed by glutamate synthase (NADPH) large chain: DVA86_31815; glutamate synthase (NADPH) small chain: DVA86_31810.
* L-Threonine <=> Glycine. L-Threonine <=> Glycine + Acetaldehyde (R00751, EC 4.1.2.48). Catalysed by threonine aldolase: DVA86_04340.
* Glycine <=> L-Serine. 5,10-Methylenetetrahydrofolate + Glycine + H2O <=> Tetrahydrofolate + L-Serine (R00945, EC 2.1.2.1). Catalysed by glycine hydroxymethyltransferase: DVA86_27170.
* L-Serine => Pyruvate. L-Serine <=> Pyruvate + Ammonia (R00220, EC 4.3.1.17, 4.3.1.19). Catalysed by L-serine dehydratase: DVA86_27175; threonine dehydratase: DVA86_02745, DVA86_15305.
* 2-Oxoglutarate <=> L-Glutamate. L-Alanine + 2-Oxoglutarate <=> Pyruvate + L-Glutamate (R00258, EC 2.6.1.2). Catalysed by alanine-synthesizing transaminase: DVA86_14820.
* (S)-1-Pyrroline-5-carboxylate => L-Proline. L-Proline + NAD+ <=> (S)-1-Pyrroline-5-carboxylate + NADH + H+ (R01248, EC 1.5.1.2). Catalysed by pyrroline-5-carboxylate reductase: DVA86_08555, DVA86_26240, proC.
* O-Phospho-L-serine => L-Cysteine. O-Phospho-L-serine + Hydrogen sulfide <=> L-Cysteine + Orthophosphate (R07274, EC 2.5.1.47). Catalysed by cysteine synthase: DVA86_04515.
* L-Histidinol => L-Histidine. L-Histidinol + 2 NAD+ + H2O <=> L-Histidine + 2 NADH + 2 H+ (R01158, EC 1.1.1.23). Catalysed by histidinol dehydrogenase: hisD.
* L-Leucine <=> 4-Methyl-2-oxopentanoate. L-Leucine + 2-Oxoglutarate <=> 4-Methyl-2-oxopentanoate + L-Glutamate (R01090, EC 2.6.1.42). Catalysed by branched-chain amino acid aminotransferase: DVA86_06480, DVA86_29280.

Modules complete in this genome
* Valine/isoleucine biosynthesis, pyruvate => valine / 2-oxobutanoate => isoleucine (M00019)
* Serine biosynthesis, glycerate-3P => serine (M00020)
* Histidine biosynthesis, PRPP => histidine (M00026)
* Ornithine biosynthesis, glutamate => ornithine (M00028)
* Ectoine biosynthesis, aspartate => ectoine (M00033)
* Cysteine biosynthesis, homocysteine + serine => cysteine (M00338)
* Citrate cycle, first carbon oxidation, oxaloacetate => 2-oxoglutarate (M00010)
* Glycolysis, core module involving three-carbon compounds (M00002)
* PRPP biosynthesis, ribose-5P => PRPP (M00005)
* Pentose phosphate pathway, non-oxidative phase, fructose-6P => ribose-5P (M00007)
* Proline biosynthesis, glutamate => proline (M00015)
* Lysine biosynthesis, succinyl-DAP pathway, aspartate => lysine (M00016)
* Threonine biosynthesis, aspartate => homoserine => threonine (M00018)
* Isoleucine biosynthesis, threonine => 2-oxobutanoate => isoleucine (M00570)
* Leucine biosynthesis, 2-oxoisovalerate => 2-oxoisocaproate (M00432)
